Pathway: Carbon metabolism - Paramagnetospirillum magneticum
KEGG pathway mag01200
Organism: Paramagnetospirillum magneticum (Prokaryotes > Bacteria > Alphaproteobacteria > Paramagnetospirillum)
Projected from a reference pathway through KEGG orthologs, so not all of it need apply to this organism.
Class: Pathway map

Carbon metabolism is the most basic aspect of life. This map presents an overall view of central carbon metabolism, where the number of carbons is shown for each compound denoted by a circle, excluding a cofactor (CoA, CoM, THF, or THMPT) that is replaced by an asterisk. The map contains carbon utilization pathways of glycolysis (map00010), pentose phosphate pathway (map00030), and citrate cycle (map00020), and six known carbon fixation pathways (map00710 and map00720) as well as some pathways of methane metabolism (map00680). The six carbon fixation pathways are: (1) reductive pentose phosphate cycle (Calvin cycle) in plants and cyanobacteria that perform oxygenic photosynthesis, (2) reductive citrate cycle in photosynthetic green sulfur bacteria and some chemolithoautotrophs, (3) 3-hydroxypropionate bi-cycle in photosynthetic green nonsulfur bacteria, two variants of 4-hydroxybutyrate pathways in Crenarchaeota called (4) hydroxypropionate-hydroxybutyrate cycle and (5) dicarboxylate-hydroxybutyrate cycle, and (6) reductive acetyl-CoA pathway in methanogenic bacteria.

Reductive pentose phosphate cycle (Calvin cycle) (module M00165, complete in this genome):
(1) CO2 + D-Ribulose 1,5-bisphosphate => 3-Phospho-D-glycerate. D-Ribulose 1,5-bisphosphate + CO2 + H2O <=> 2 3-Phospho-D-glycerate (R00024, EC 4.1.1.39). Catalysed by ribulose-bisphosphate carboxylase large chain: amb2696.
(2) 3-Phospho-D-glycerate <=> 3-Phospho-D-glyceroyl phosphate. ATP + 3-Phospho-D-glycerate <=> ADP + 3-Phospho-D-glyceroyl phosphate (R01512, EC 2.7.2.3). Catalysed by phosphoglycerate kinase: amb0513.
(3) 3-Phospho-D-glyceroyl phosphate <=> D-Glyceraldehyde 3-phosphate. D-Glyceraldehyde 3-phosphate + Orthophosphate + NAD+ <=> 3-Phospho-D-glyceroyl phosphate + NADH + H+ (R01061, EC 1.2.1.12). Catalysed by glyceraldehyde 3-phosphate dehydrogenase (phosphorylating): amb0512.
(4) D-Glyceraldehyde 3-phosphate <=> Glycerone phosphate (R01015, EC 5.3.1.1). Catalysed by triosephosphate isomerase (TIM): amb1819.
(5) D-Glyceraldehyde 3-phosphate + Glycerone phosphate <=> D-Fructose 1,6-bisphosphate. D-Fructose 1,6-bisphosphate <=> Glycerone phosphate + D-Glyceraldehyde 3-phosphate (R01068, EC 4.1.2.13). Catalysed by fructose-bisphosphate aldolase, class II: amb1380.
(6) D-Fructose 1,6-bisphosphate => D-Fructose 6-phosphate. D-Fructose 1,6-bisphosphate + H2O <=> D-Fructose 6-phosphate + Orthophosphate (R00762, EC 3.1.3.11). Catalysed by fructose-1,6-bisphosphatase II: amb1382; fructose-1,6-bisphosphatase I: amb2661; fructose-1,6-bisphosphatase II / sedoheptulose-1,7-bisphosphatase: amb3729.
(7) D-Fructose 6-phosphate + D-Glyceraldehyde 3-phosphate <=> D-Erythrose 4-phosphate + D-Xylulose 5-phosphate (R01067, EC 2.2.1.1). Catalysed by transketolase: amb0066, amb0067, amb1381.
(8) D-Erythrose 4-phosphate + Glycerone phosphate => Sedoheptulose 1,7-bisphosphate. Sedoheptulose 1,7-bisphosphate <=> Glycerone phosphate + D-Erythrose 4-phosphate (R01829, EC 4.1.2.13). Catalysed by fructose-bisphosphate aldolase, class II: amb1380.
(9) From the product of step 7: D-Erythrose 4-phosphate + D-Fructose 6-phosphate <=> Sedoheptulose 7-phosphate + D-Glyceraldehyde 3-phosphate. Reaction R08575. No gene is listed for this step.
(10) From the product of step 8: Sedoheptulose 1,7-bisphosphate => Sedoheptulose 7-phosphate. Sedoheptulose 1,7-bisphosphate + H2O <=> Sedoheptulose 7-phosphate + Orthophosphate (R01845, EC 3.1.3.11, 3.1.3.37). Catalysed by fructose-1,6-bisphosphatase II / sedoheptulose-1,7-bisphosphatase: amb3729.
(11) Sedoheptulose 7-phosphate + D-Glyceraldehyde 3-phosphate <=> D-Ribose 5-phosphate + D-Xylulose 5-phosphate (R01641, EC 2.2.1.1). Catalysed by transketolase: amb0066, amb0067, amb1381.
(12) D-Ribose 5-phosphate <=> D-Ribulose 5-phosphate (R01056, EC 5.3.1.6). Catalysed by ribose 5-phosphate isomerase B: amb2338.
(13) From the product of step 11: D-Xylulose 5-phosphate <=> D-Ribulose 5-phosphate. D-Ribulose 5-phosphate <=> D-Xylulose 5-phosphate (R01529, EC 5.1.3.1). Catalysed by ribulose-phosphate 3-epimerase: amb1379.
(14) D-Ribulose 5-phosphate => D-Ribulose 1,5-bisphosphate. ATP + D-Ribulose 5-phosphate <=> ADP + D-Ribulose 1,5-bisphosphate (R01523, EC 2.7.1.19). Catalysed by phosphoribulokinase: amb2695.

Glycolysis (Embden-Meyerhof pathway), glucose => pyruvate (module M00001, complete in this genome):
(1) alpha-D-Glucose => alpha-D-Glucose 6-phosphate. ATP + alpha-D-Glucose <=> ADP + alpha-D-Glucose 6-phosphate (R01786, EC 2.7.1.2). Catalysed by glucokinase: amb2112.
(2) alpha-D-Glucose 6-phosphate <=> D-Fructose 6-phosphate (R13199, EC 5.3.1.9). Catalysed by glucose-6-phosphate isomerase: amb4414.
(3) D-Fructose 6-phosphate => D-Fructose 1,6-bisphosphate. ATP + D-Fructose 6-phosphate <=> ADP + D-Fructose 1,6-bisphosphate (R00756, EC 2.7.1.11). Catalysed by ATP-dependent phosphofructokinase / diphosphate-dependent phosphofructokinase: amb2301, amb4075.
(4) D-Fructose 1,6-bisphosphate <=> Glycerone phosphate + D-Glyceraldehyde 3-phosphate. Reaction R01068 (amb1380), as in step 5 of module M00165.
(5) Glycerone phosphate <=> D-Glyceraldehyde 3-phosphate. Reaction R01015 (amb1819), as in step 4 of module M00165.
(6) D-Glyceraldehyde 3-phosphate <=> 3-Phospho-D-glyceroyl phosphate. Reaction R01061 (amb0512), as in step 3 of module M00165.
(7) 3-Phospho-D-glyceroyl phosphate <=> 3-Phospho-D-glycerate. Reaction R01512 (amb0513), as in step 2 of module M00165.
(8) 3-Phospho-D-glycerate <=> 2-Phospho-D-glycerate. 2-Phospho-D-glycerate <=> 3-Phospho-D-glycerate (R01518, EC 5.4.2.11, 5.4.2.12). Catalysed by 2,3-bisphosphoglycerate-dependent phosphoglycerate mutase: amb1531; 2,3-bisphosphoglycerate-independent phosphoglycerate mutase: amb0305.
(9) 2-Phospho-D-glycerate <=> Phosphoenolpyruvate. 2-Phospho-D-glycerate <=> Phosphoenolpyruvate + H2O (R00658, EC 4.2.1.11). Catalysed by enolase 1/2/3: amb1823.
(10) Phosphoenolpyruvate => Pyruvate. ATP + Pyruvate <=> ADP + Phosphoenolpyruvate (R00200, EC 2.7.1.40). Catalysed by pyruvate kinase: amb1555, amb3174.

Citrate cycle (TCA cycle, Krebs cycle) (module M00009, complete in this genome):
(1) Acetyl-CoA + Oxaloacetate <=> Citrate. Citrate + CoA <=> Acetyl-CoA + H2O + Oxaloacetate (R00351, EC 2.3.3.1). Catalysed by citrate synthase: amb2804.
(2) Citrate => Isocitrate. Citrate <=> cis-Aconitate + H2O (R01325, EC 4.2.1.3). Catalysed by aconitate hydratase 2 / 2-methylisocitrate dehydratase: amb4400; aconitate hydratase A / 2-methylisocitrate dehydratase: amb3651. Then: Isocitrate <=> cis-Aconitate + H2O (R01900, EC 4.2.1.3). Catalysed by aconitate hydratase 2 / 2-methylisocitrate dehydratase: amb4400; aconitate hydratase A / 2-methylisocitrate dehydratase: amb3651. Alternatively: Citrate <=> Isocitrate (R01324, EC 4.2.1.3). Catalysed by aconitate hydratase 2 / 2-methylisocitrate dehydratase: amb4400; aconitate hydratase A / 2-methylisocitrate dehydratase: amb3651.
(3) Isocitrate => 2-Oxoglutarate. Isocitrate + NADP+ <=> Oxalosuccinate + NADPH + H+ (R01899, EC 1.1.1.42). Catalysed by isocitrate dehydrogenase: amb0607, amb0608. Then: Oxalosuccinate <=> 2-Oxoglutarate + CO2 (R00268, EC 1.1.1.42). Catalysed by isocitrate dehydrogenase: amb0607, amb0608. Alternatively: Isocitrate + NADP+ <=> 2-Oxoglutarate + CO2 + NADPH + H+ (R00267, EC 1.1.1.42). Catalysed by isocitrate dehydrogenase: amb0607, amb0608.
(4) 2-Oxoglutarate + Enzyme N6-(lipoyl)lysine => [Dihydrolipoyllysine-residue succinyltransferase] S-succinyldihydrolipoyllysine. 2-Oxoglutarate + Thiamin diphosphate <=> 3-Carboxy-1-hydroxypropyl-ThPP + CO2 (R00621, EC 1.2.4.2). Catalysed by 2-oxoglutarate dehydrogenase E1 component: amb3961. Then: 3-Carboxy-1-hydroxypropyl-ThPP + Enzyme N6-(lipoyl)lysine <=> [Dihydrolipoyllysine-residue succinyltransferase] S-succinyldihydrolipoyllysine + Thiamin diphosphate (R03316, EC 1.2.4.2). Catalysed by 2-oxoglutarate dehydrogenase E1 component: amb3961. Alternatively: 2-Oxoglutarate + Enzyme N6-(lipoyl)lysine <=> [Dihydrolipoyllysine-residue succinyltransferase] S-succinyldihydrolipoyllysine + CO2 (R01700, EC 1.2.4.2). Catalysed by 2-oxoglutarate dehydrogenase E1 component: amb3961.
(5) [Dihydrolipoyllysine-residue succinyltransferase] S-succinyldihydrolipoyllysine => Succinyl-CoA + Enzyme N6-(dihydrolipoyl)lysine. Succinyl-CoA + Enzyme N6-(dihydrolipoyl)lysine <=> CoA + [Dihydrolipoyllysine-residue succinyltransferase] S-succinyldihydrolipoyllysine (R02570, EC 2.3.1.61). Catalysed by 2-oxoglutarate dehydrogenase E2 component (dihydrolipoamide succinyltransferase): amb3962.
(6) Enzyme N6-(dihydrolipoyl)lysine => Enzyme N6-(lipoyl)lysine. Enzyme N6-(dihydrolipoyl)lysine + NAD+ <=> Enzyme N6-(lipoyl)lysine + NADH + H+ (R07618, EC 1.8.1.4). Catalysed by dihydrolipoyl dehydrogenase: amb2321, amb3963.
* Alternative to steps 4-5: 2-Oxoglutarate <=> Succinyl-CoA. 2 Reduced ferredoxin + Succinyl-CoA + CO2 + 2 H+ <=> 2 Oxidized ferredoxin + 2-Oxoglutarate + CoA (R01197, EC 1.2.7.11, 1.2.7.3). Catalysed by 2-oxoglutarate/2-oxoacid ferredoxin oxidoreductase subunit alpha: amb2145; 2-oxoglutarate/2-oxoacid ferredoxin oxidoreductase subunit beta: amb2146.
(7) Succinyl-CoA <=> Succinate. ATP + Succinate + CoA <=> ADP + Orthophosphate + Succinyl-CoA (R00405, EC 6.2.1.5). Catalysed by succinyl-CoA synthetase alpha subunit: amb3959; succinyl-CoA synthetase beta subunit: amb3958. Alternatively: Succinyl-CoA + Acetate <=> Acetyl-CoA + Succinate (R10343, EC 2.8.3.18). Catalysed by succinyl-CoA:acetate CoA-transferase: amb1383.
(8) Succinate <=> Fumarate. Quinone + Succinate <=> Hydroquinone + Fumarate (R02164, EC 1.3.5.1). Catalysed by succinate dehydrogenase flavoprotein subunit: amb3952; succinate dehydrogenase iron-sulfur subunit: amb3953; succinate dehydrogenase cytochrome b subunit: amb3950; succinate dehydrogenase membrane anchor subunit: amb3951.
(9) Fumarate <=> (S)-Malate. (S)-Malate <=> Fumarate + H2O (R01082, EC 4.2.1.2). Catalysed by fumarate hydratase, class I: amb1331; fumarate hydratase, class II: amb3650.
(10) (S)-Malate <=> Oxaloacetate. (S)-Malate + NAD+ <=> Oxaloacetate + NADH + H+ (R00342, EC 1.1.1.37). Catalysed by malate dehydrogenase: amb3957.

Glycine cleavage system (module M00621, complete in this genome):
(1) Glycine + Lipoylprotein <=> [Protein]-S8-aminomethyldihydrolipoyllysine + CO2 (R03425, EC 1.4.4.2). Catalysed by glycine cleavage system P protein (glycine dehydrogenase) subunit 1: amb0768; glycine cleavage system P protein (glycine dehydrogenase) subunit 2: amb0769.
(2) [Protein]-S8-aminomethyldihydrolipoyllysine + Tetrahydrofolate <=> Dihydrolipoylprotein + 5,10-Methylenetetrahydrofolate + Ammonia (R04125, EC 2.1.2.10). Catalysed by glycine cleavage system T protein (aminomethyltransferase): amb0766.
(3) Dihydrolipoylprotein => Lipoylprotein. Dihydrolipoylprotein + NAD+ <=> Lipoylprotein + NADH + H+ (R03815, EC 1.8.1.4). Catalysed by dihydrolipoyl dehydrogenase: amb2321, amb3963.
(4) From the substrate of step 2: Glycine + Tetrahydrofolate => Ammonia + 5,10-Methylenetetrahydrofolate. Glycine + Tetrahydrofolate + NAD+ <=> 5,10-Methylenetetrahydrofolate + Ammonia + CO2 + NADH + H+ (R01221, EC 1.4.1.27). Catalysed by glycine cleavage system P protein (glycine dehydrogenase) subunit 1: amb0768; glycine cleavage system P protein (glycine dehydrogenase) subunit 2: amb0769; dihydrolipoyl dehydrogenase: amb2321, amb3963; glycine cleavage system T protein (aminomethyltransferase): amb0766; glycine cleavage system H protein: amb0767.

Serine biosynthesis, glycerate-3P => serine (module M00020, complete in this genome):
(1) 3-Phospho-D-glycerate => 3-Phosphonooxypyruvate. 3-Phospho-D-glycerate + NAD+ <=> 3-Phosphonooxypyruvate + NADH + H+ (R01513, EC 1.1.1.95). Catalysed by D-3-phosphoglycerate dehydrogenase / 2-oxoglutarate reductase: amb3193.
(2) 3-Phosphonooxypyruvate => O-Phospho-L-serine. O-Phospho-L-serine + 2-Oxoglutarate <=> 3-Phosphonooxypyruvate + L-Glutamate (R04173, EC 2.6.1.52). Catalysed by phosphoserine aminotransferase: amb3194.
(3) O-Phospho-L-serine => L-Serine. O-Phospho-L-serine + H2O <=> L-Serine + Orthophosphate (R00582, EC 3.1.3.3). Catalysed by phosphoserine phosphatase: amb3479.

Propanoyl-CoA metabolism, propanoyl-CoA => succinyl-CoA (module M00741, complete in this genome):
(1) Propanoyl-CoA => (S)-Methylmalonyl-CoA. ATP + Propanoyl-CoA + HCO3- <=> ADP + Orthophosphate + (S)-Methylmalonyl-CoA (R01859, EC 6.4.1.3). Catalysed by propionyl-CoA carboxylase alpha subunit: amb4242; propionyl-CoA carboxylase beta subunit: amb4243.
(2) (S)-Methylmalonyl-CoA => (R)-Methylmalonyl-CoA. (R)-Methylmalonyl-CoA <=> (S)-Methylmalonyl-CoA (R02765, EC 5.1.99.1). Catalysed by methylmalonyl-CoA/ethylmalonyl-CoA epimerase: amb2575.
(3) (R)-Methylmalonyl-CoA <=> Succinyl-CoA (R00833, EC 5.4.99.2). Catalysed by methylmalonyl-CoA mutase: amb4239, amb4240.

Pyruvate oxidation, pyruvate => acetyl-CoA (module M00307, complete in this genome):
(1) Pyruvate + Thiamin diphosphate => 2-(alpha-Hydroxyethyl)thiamine diphosphate. Pyruvate + Thiamin diphosphate <=> 2-(alpha-Hydroxyethyl)thiamine diphosphate + CO2 (R00014, EC 1.2.4.1). Catalysed by pyruvate dehydrogenase E1 component subunit alpha: amb2316; pyruvate dehydrogenase E1 component subunit beta: amb2317.
(2) 2-(alpha-Hydroxyethyl)thiamine diphosphate + Enzyme N6-(lipoyl)lysine <=> [Dihydrolipoyllysine-residue acetyltransferase] S-acetyldihydrolipoyllysine + Thiamin diphosphate (R03270, EC 1.2.4.1). Catalysed by pyruvate dehydrogenase E1 component subunit alpha: amb2316; pyruvate dehydrogenase E1 component subunit beta: amb2317.
(3) [Dihydrolipoyllysine-residue acetyltransferase] S-acetyldihydrolipoyllysine => Acetyl-CoA + Enzyme N6-(dihydrolipoyl)lysine. Acetyl-CoA + Enzyme N6-(dihydrolipoyl)lysine <=> CoA + [Dihydrolipoyllysine-residue acetyltransferase] S-acetyldihydrolipoyllysine (R02569, EC 2.3.1.12). Catalysed by pyruvate dehydrogenase E2 component (dihydrolipoyllysine-residue acetyltransferase): amb2318.
* Alternative to steps 1-3: Pyruvate => Acetyl-CoA. Pyruvate + CoA + NAD+ <=> Acetyl-CoA + CO2 + NADH + H+ (R00209, EC 1.2.1.104). Catalysed by pyruvate dehydrogenase E1 component subunit alpha: amb2316; pyruvate dehydrogenase E1 component subunit beta: amb2317; dihydrolipoyl dehydrogenase: amb2321, amb3963; pyruvate dehydrogenase E2 component (dihydrolipoyllysine-residue acetyltransferase): amb2318. Alternatively: 2 Reduced ferredoxin + Acetyl-CoA + CO2 + 2 H+ <=> 2 Oxidized ferredoxin + Pyruvate + CoA (R01196, EC 1.2.7.1, 1.2.7.11). Catalysed by 2-oxoglutarate/2-oxoacid ferredoxin oxidoreductase subunit alpha: amb2145; 2-oxoglutarate/2-oxoacid ferredoxin oxidoreductase subunit beta: amb2146; pyruvate-ferredoxin/flavodoxin oxidoreductase: amb1990. Alternatively: Pyruvate + CoA + Oxidized flavodoxin <=> Acetyl-CoA + CO2 + Reduced flavodoxin (R10866, EC 1.2.8.1). Catalysed by pyruvate-ferredoxin/flavodoxin oxidoreductase: amb1990.
(4) Enzyme N6-(dihydrolipoyl)lysine => Enzyme N6-(lipoyl)lysine. Reaction R07618 (amb2321, amb3963), as in step 6 of module M00009.

Cysteine biosynthesis, serine => cysteine (module M00021, complete in this genome):
(1) L-Serine => O-Acetyl-L-serine. L-Serine + Acetyl-CoA <=> O-Acetyl-L-serine + CoA (R00586, EC 2.3.1.30). Catalysed by serine O-acetyltransferase: amb1852, amb3031.
(2) O-Acetyl-L-serine + Hydrogen sulfide => L-Cysteine. O-Acetyl-L-serine + Hydrogen sulfide <=> L-Cysteine + Acetate (R00897, EC 2.5.1.47). Catalysed by cysteine synthase: amb0199, amb1300.

Phosphate acetyltransferase-acetate kinase pathway, acetyl-CoA => acetate (module M00579, complete in this genome):
(1) Acetyl-CoA <=> Acetyl phosphate. Acetyl-CoA + Orthophosphate <=> CoA + Acetyl phosphate (R00230, EC 2.3.1.8). Catalysed by phosphate acetyltransferase: amb2556.
(2) Acetyl phosphate <=> Acetate. ATP + Acetate <=> ADP + Acetyl phosphate (R00315, EC 2.7.2.1). Catalysed by acetate kinase: amb2554.

CAM (Crassulacean acid metabolism), light (module M00169, complete in this genome):
(1) (S)-Malate <=> Pyruvate + CO2. (S)-Malate + NADP+ <=> Pyruvate + CO2 + NADPH + H+ (R00216, EC 1.1.1.40). Catalysed by malate dehydrogenase (oxaloacetate-decarboxylating)(NADP+): amb0289, amb0720.
(2) Pyruvate => Phosphoenolpyruvate. ATP + Pyruvate + Orthophosphate <=> AMP + Phosphoenolpyruvate + Diphosphate (R00206, EC 2.7.9.1). Catalysed by pyruvate, orthophosphate dikinase: amb2649.

Ethylmalonyl pathway (module M00373, partly present):
(1) Acetyl-CoA <=> Acetoacetyl-CoA. 2 Acetyl-CoA <=> CoA + Acetoacetyl-CoA (R00238, EC 2.3.1.9). Catalysed by acetyl-CoA C-acetyltransferase: amb0842, amb3598.
(2) Acetoacetyl-CoA <=> (R)-3-Hydroxybutanoyl-CoA. (R)-3-Hydroxybutanoyl-CoA + NADP+ <=> Acetoacetyl-CoA + NADPH + H+ (R01977, EC 1.1.1.36). Catalysed by acetoacetyl-CoA reductase: amb0843.
(3) (R)-3-Hydroxybutanoyl-CoA <=> Crotonoyl-CoA. (R)-3-Hydroxybutanoyl-CoA <=> Crotonoyl-CoA + H2O (R03027, EC 4.2.1.55). Catalysed by 3-hydroxybutyryl-CoA dehydratase: amb0831.
(4) Crotonoyl-CoA => (2S)-Ethylmalonyl-CoA. (2S)-Ethylmalonyl-CoA + NADP+ <=> Crotonoyl-CoA + CO2 + NADPH + H+ (R09291, EC 1.3.1.85). Catalysed by crotonyl-CoA carboxylase/reductase: amb0309.
(5) (2S)-Ethylmalonyl-CoA <=> (2R)-Ethylmalonyl-CoA (R09979, EC 5.1.99.1). Catalysed by methylmalonyl-CoA/ethylmalonyl-CoA epimerase: amb2575.
(6) (2R)-Ethylmalonyl-CoA <=> (2S)-Methylsuccinyl-CoA (R09292, EC 5.4.99.63). Catalysed by ethylmalonyl-CoA mutase: amb0310.
(7) (2S)-Methylsuccinyl-CoA => 2-Methylfumaryl-CoA. (2S)-Methylsuccinyl-CoA + Electron-transferring flavoprotein <=> 2-Methylfumaryl-CoA + Reduced electron-transferring flavoprotein (R09293, EC 1.3.8.12). Catalysed by (2S)-methylsuccinyl-CoA dehydrogenase: amb0308.
(8) 2-Methylfumaryl-CoA <=> L-erythro-3-Methylmalyl-CoA. Reaction R05076. No gene is listed for this step.
(9) L-erythro-3-Methylmalyl-CoA <=> Propanoyl-CoA + Glyoxylate. Propanoyl-CoA + Glyoxylate <=> L-erythro-3-Methylmalyl-CoA (R00934, EC 4.1.3.24). Catalysed by malyl-CoA/(S)-citramalyl-CoA lyase: amb3977.
(10) Glyoxylate <=> L-Malyl-CoA. L-Malyl-CoA <=> Acetyl-CoA + Glyoxylate (R00473, EC 4.1.3.24). Catalysed by malyl-CoA/(S)-citramalyl-CoA lyase: amb3977.
(11) L-Malyl-CoA => (S)-Malate. Reaction R10612. No gene is listed for this step.
(12) From the product of step 9: Propanoyl-CoA => (S)-Methylmalonyl-CoA. Reaction R01859 (amb4242, amb4243), as in step 1 of module M00741.
(13) (S)-Methylmalonyl-CoA => (R)-Methylmalonyl-CoA. Reaction R02765 (amb2575), as in step 2 of module M00741.
(14) (R)-Methylmalonyl-CoA => Succinyl-CoA. Reaction R00833 (amb4239, amb4240), as in step 3 of module M00741.

3-Hydroxypropionate bi-cycle (module M00376, partly present):
(1) Acetyl-CoA => Malonyl-CoA. ATP + Acetyl-CoA + HCO3- <=> ADP + Orthophosphate + Malonyl-CoA (R00742, EC 6.4.1.2). Catalysed by acetyl-CoA carboxylase, biotin carboxylase subunit: amb2708; acetyl-CoA carboxylase carboxyl transferase subunit alpha: mpsA (amb4204); acetyl-CoA carboxylase carboxyl transferase subunit beta: amb4012; acetyl-CoA carboxylase biotin carboxyl carrier protein: amb2707.
(2) Malonyl-CoA => 3-Oxopropanoate. Reaction R00740. No gene is listed for this step.
(3) 3-Oxopropanoate => 3-Hydroxypropanoate. Reaction R09289. No gene is listed for this step.
(4) 3-Hydroxypropanoate => 3-Hydroxypropionyl-CoA. Reaction R09286. No gene is listed for this step.
(5) 3-Hydroxypropionyl-CoA => Propenoyl-CoA. Reaction R03045. No gene is listed for this step.
(6) Propenoyl-CoA => Propanoyl-CoA. Reaction R00919. No gene is listed for this step.
(7) Propanoyl-CoA => (S)-Methylmalonyl-CoA. Reaction R01859 (amb4242, amb4243), as in step 1 of module M00741.
(8) (S)-Methylmalonyl-CoA => (R)-Methylmalonyl-CoA. Reaction R02765 (amb2575), as in step 2 of module M00741.
(9) (R)-Methylmalonyl-CoA => Succinyl-CoA. Reaction R00833 (amb4239, amb4240), as in step 3 of module M00741.
(10) Succinyl-CoA <=> Succinate. Reaction R00406. No gene is listed for this step.
(11) Succinate <=> Fumarate. Reaction R02164 (amb3952, amb3953, amb3950, amb3951), as in step 8 of module M00009.
(12) Fumarate <=> (S)-Malate. Reaction R01082 (amb1331, amb3650), as in step 9 of module M00009.
(13) (S)-Malate <=> L-Malyl-CoA. Reaction R00406. No gene is listed for this step.
(14) L-Malyl-CoA <=> Acetyl-CoA + Glyoxylate. Reaction R00473 (amb3977), as in step 10 of module M00373.
(15) From the product of step 6: Propanoyl-CoA <=> L-erythro-3-Methylmalyl-CoA. Reaction R00934 (amb3977), as in step 9 of module M00373.
(16) L-erythro-3-Methylmalyl-CoA <=> 2-Methylfumaryl-CoA. Reaction R05076. No gene is listed for this step.
(17) 2-Methylfumaryl-CoA => 3-Methylfumaryl-CoA. Reaction R09283. No gene is listed for this step.
(18) 3-Methylfumaryl-CoA => (3S)-Citramalyl-CoA. 3-Methylfumaryl-CoA + H2O <=> (3S)-Citramalyl-CoA (R09282, EC 4.2.1.153). Catalysed by 3-methylfumaryl-CoA hydratase: amb0879.
(19) (3S)-Citramalyl-CoA <=> Acetyl-CoA + Pyruvate (R00237, EC 4.1.3.25). Catalysed by malyl-CoA/(S)-citramalyl-CoA lyase: amb3977.

Formaldehyde assimilation, serine pathway (module M00346, partly present):
(1) Glycine => L-Serine. 5,10-Methylenetetrahydrofolate + Glycine + H2O <=> Tetrahydrofolate + L-Serine (R00945, EC 2.1.2.1). Catalysed by glycine hydroxymethyltransferase: amb2339.
(2) L-Serine => Hydroxypyruvate. L-Serine + Glyoxylate <=> Hydroxypyruvate + Glycine (R00588, EC 2.6.1.45). Catalysed by alanine-glyoxylate transaminase / serine-glyoxylate transaminase / serine-pyruvate transaminase: amb2464, amb4448.
(3) Hydroxypyruvate => D-Glycerate. Reaction R01388. No gene is listed for this step.
(4) D-Glycerate => 2-Phospho-D-glycerate. D-Glycerate + ATP <=> 2-Phospho-D-glycerate + ADP (R08572, EC 2.7.1.165). Catalysed by glycerate 2-kinase: amb2288, amb3175.
(5) 2-Phospho-D-glycerate <=> Phosphoenolpyruvate. Reaction R00658 (amb1823), as in step 9 of module M00001.
(6) Phosphoenolpyruvate => Oxaloacetate. Reaction R00345. No gene is listed for this step.
(7) Oxaloacetate <=> (S)-Malate. Reaction R00342 (amb3957), as in step 10 of module M00009.
(8) (S)-Malate => L-Malyl-CoA. Reaction R01256. No gene is listed for this step.
(9) L-Malyl-CoA <=> Glyoxylate. Reaction R00473 (amb3977), as in step 10 of module M00373.
(10) Glyoxylate => Glycine. Reaction R00588 (amb2464, amb4448), as in step 2 of module M00346.

Further reactions:
* Crotonoyl-CoA <=> (S)-3-Hydroxybutanoyl-CoA. (S)-3-Hydroxybutanoyl-CoA <=> Crotonoyl-CoA + H2O (R03026, EC 4.2.1.150). Catalysed by short-chain-enoyl-CoA hydratase: amb2591.
* (S)-3-Hydroxybutanoyl-CoA <=> Acetoacetyl-CoA. (S)-3-Hydroxybutanoyl-CoA + NAD+ <=> Acetoacetyl-CoA + NADH + H+ (R01975, EC 1.1.1.35). Catalysed by 3-hydroxyacyl-CoA dehydrogenase: amb2990.
* Pyruvate => Oxaloacetate. ATP + Pyruvate + HCO3- <=> ADP + Orthophosphate + Oxaloacetate (R00344, EC 6.4.1.1). Catalysed by pyruvate carboxylase: amb0239.
* D-Ribulose 1,5-bisphosphate => 2-Phosphoglycolate + 3-Phospho-D-glycerate. D-Ribulose 1,5-bisphosphate + Oxygen <=> 3-Phospho-D-glycerate + 2-Phosphoglycolate (R03140, EC 4.1.1.39). Catalysed by ribulose-bisphosphate carboxylase large chain: amb2696.
* Glyoxylate + L-Glutamate => 2-Oxoglutarate + Glycine. Glycine + 2-Oxoglutarate <=> Glyoxylate + L-Glutamate (R00372, EC 2.6.1.44). Catalysed by alanine-glyoxylate transaminase / serine-glyoxylate transaminase / serine-pyruvate transaminase: amb2464, amb4448.
* Glyoxylate => Glycine. L-Alanine + Glyoxylate <=> Pyruvate + Glycine (R00369, EC 2.6.1.44). Catalysed by alanine-glyoxylate transaminase / serine-glyoxylate transaminase / serine-pyruvate transaminase: amb2464, amb4448.
* 5-Methyl-5,6,7,8-tetrahydromethanopterin + Coenzyme M => 2-(Methylthio)ethanesulfonate. 5-Methyl-5,6,7,8-tetrahydromethanopterin + Coenzyme M + 2 Sodium cation(side 1) <=> 5,6,7,8-Tetrahydromethanopterin + 2-(Methylthio)ethanesulfonate + 2 Sodium cation(side 2) (R04347, EC 7.2.1.4). Catalysed by tetrahydromethanopterin S-methyltransferase subunit A: amb1203.
* Acetate => Acetyl-CoA. ATP + Acetate + CoA <=> AMP + Diphosphate + Acetyl-CoA (R00235, EC 6.2.1.1). Catalysed by acetyl-CoA synthetase: amb1422, amb3815, amb4177.
* CO2 <=> CO. CO + H2O + 2 Oxidized ferredoxin <=> CO2 + 2 Reduced ferredoxin + 2 H+ (R07157, EC 1.2.7.4). Catalysed by anaerobic carbon-monoxide dehydrogenase iron sulfur subunit: amb2921.
* 10-Formyltetrahydrofolate => 5,10-Methenyltetrahydrofolate. 5,10-Methenyltetrahydrofolate + H2O <=> 10-Formyltetrahydrofolate + H+ (R01655, EC 3.5.4.9). Catalysed by methylenetetrahydrofolate dehydrogenase (NADP+) / methenyltetrahydrofolate cyclohydrolase: amb4374.
* 5,10-Methenyltetrahydrofolate => 5,10-Methylenetetrahydrofolate. 5,10-Methylenetetrahydrofolate + NADP+ <=> 5,10-Methenyltetrahydrofolate + NADPH (R01220, EC 1.5.1.5). Catalysed by methylenetetrahydrofolate dehydrogenase (NADP+) / methenyltetrahydrofolate cyclohydrolase: amb4374.
* Propanoyl-CoA => Propenoyl-CoA. Electron-transferring flavoprotein + Propanoyl-CoA <=> Reduced electron-transferring flavoprotein + Propenoyl-CoA (R04432, EC 1.3.8.1). Catalysed by butyryl-CoA dehydrogenase: amb3599.
* D-Ribose 5-phosphate <=> 5-Phospho-alpha-D-ribose 1-diphosphate. ATP + D-Ribose 5-phosphate <=> AMP + 5-Phospho-alpha-D-ribose 1-diphosphate (R01049, EC 2.7.6.1). Catalysed by ribose-phosphate pyrophosphokinase: amb0590.
* (Z)-But-2-ene-1,2,3-tricarboxylate <=> (2S,3R)-3-Hydroxybutane-1,2,3-tricarboxylate. (2S,3R)-3-Hydroxybutane-1,2,3-tricarboxylate <=> (Z)-But-2-ene-1,2,3-tricarboxylate + H2O (R04425, EC 4.2.1.99). Catalysed by aconitate hydratase 2 / 2-methylisocitrate dehydratase: amb4400; aconitate hydratase A / 2-methylisocitrate dehydratase: amb3651.
* D-Glyceraldehyde => D-Glycerate. D-Glyceraldehyde + H2O + Oxidized ferredoxin <=> D-Glycerate + H+ + Reduced ferredoxin (R08571, EC 1.2.7.5). Catalysed by aldehyde:ferredoxin oxidoreductase: amb1488, amb2922.
* Butanoyl-CoA => Crotonoyl-CoA. Butanoyl-CoA + FAD <=> FADH2 + Crotonoyl-CoA (R01175, EC 1.3.8.1). Catalysed by butyryl-CoA dehydrogenase: amb3599.
* (S)-3-Hydroxybutanoyl-CoA <=> Acetoacetyl-CoA. (S)-3-Hydroxybutanoyl-CoA + NADP+ <=> Acetoacetyl-CoA + NADPH + H+ (R01976, EC 1.1.1.157). Catalysed by 3-hydroxybutyryl-CoA dehydrogenase: amb2596, amb3902.
* 2-Oxoglutarate => Succinyl-CoA. 2-Oxoglutarate + CoA + NAD+ <=> Succinyl-CoA + CO2 + NADH + H+ (R08549, EC 1.2.1.105). Catalysed by 2-oxoglutarate dehydrogenase E1 component: amb3961; dihydrolipoyl dehydrogenase: amb2321, amb3963; 2-oxoglutarate dehydrogenase E2 component (dihydrolipoamide succinyltransferase): amb3962.
* alpha-D-Glucose 6-phosphate <=> beta-D-Fructose 6-phosphate (R02740, EC 5.3.1.9). Catalysed by glucose-6-phosphate isomerase: amb4414.
* Formate => CO2. Formate + NAD+ <=> H+ + CO2 + NADH (R00519, EC 1.17.1.9). Catalysed by formate dehydrogenase major subunit: amb0170, amb2671; formate dehydrogenase iron-sulfur subunit: amb2672; formate dehydrogenase subunit gamma: amb2674; formate dehydrogenase beta subunit: amb0169.
* Links Coenzyme M + 5-Methyl-H4SPT and 2-(Methylthio)ethanesulfonate + Tetrahydrosarcinapterin. 5-Methyl-H4SPT + Coenzyme M + 2 Sodium cation(side 1) <=> Tetrahydrosarcinapterin + 2-(Methylthio)ethanesulfonate + 2 Sodium cation(side 2) (R12291, EC 7.2.1.4). Catalysed by tetrahydromethanopterin S-methyltransferase subunit A: amb1203.

Modules complete in this genome:
* Serine biosynthesis, glycerate-3P => serine (M00020)
* Cysteine biosynthesis, serine => cysteine (M00021)
* Citrate cycle, first carbon oxidation, oxaloacetate => 2-oxoglutarate (M00010)
* Citrate cycle, second carbon oxidation, 2-oxoglutarate => oxaloacetate (M00011)
* Glycolysis, core module involving three-carbon compounds (M00002)
* PRPP biosynthesis, ribose-5P => PRPP (M00005)
* Glycolysis (Embden-Meyerhof pathway), glucose => pyruvate (M00001)
* Citrate cycle (TCA cycle, Krebs cycle) (M00009)
* Propanoyl-CoA metabolism, propanoyl-CoA => succinyl-CoA (M00741)
* Glycine cleavage system (M00621)
* Phosphate acetyltransferase-acetate kinase pathway, acetyl-CoA => acetate (M00579)
* Pyruvate oxidation, pyruvate => acetyl-CoA (M00307)
* Reductive pentose phosphate cycle (Calvin cycle) (M00165)
* CAM (Crassulacean acid metabolism), light (M00169)
